De Novo Triacylglycerol Biosynthesis TG(18:3(6Z,9Z,12Z)/22:2(13Z,16Z)/22:4(7Z,10Z,13Z,16Z)) (SMP0024625, PW025500)

Organism: Homo sapiens
Category: Metabolite Pathway / Metabolic

Summary:
A triglyceride (TG, triacylglycerol, TAG, or triacylglyceride) is an ester derived from glycerol and three fatty acids. Triglycerides are the main constituents of body fat in humans and other animals, as well as vegetable fat. They are also present in the blood to enable the bidirectional transference of adipose fat and blood glucose from the liver, and are a major component of human skin oils. (Wikipedia) De novo biosynthesis of triglycerides is also known as the phosphatidic acid pathway, and it is mainly associated with the liver and adipose tissue. All membrane-localized enzymes are coloured dark green in the image. First, dihydroxyacetone phosphate (or glycerone phosphate) from glycolysis is used by the cytosolic enzyme glycerol-3-phosphate dehydrogenase [NAD(+)] to synthesize sn-glycerol 3-phosphate. Second, the mitochondrial outer membrane enzyme glycerol-3-phosphate acyltransferase esterifies an acyl-group to the sn-1 position of sn-glycerol 3-phosphate to form 1-acyl-sn-glycerol 3-phosphate (lysophosphatidic acid or LPA). The next three steps are localized to the endoplasmic reticulum membrane. The enzyme 1-acyl-sn-glycerol-3-phosphate acyltransferase converts LPA into phosphatidic acid (1,2-diacyl-sn-glycerol 3-phosphate) by esterifying an acyl-group to the sn-2 position of the glycerol backbone. Next, magnesium-dependent phosphatidate phosphatase catalyzes the conversion of phosphatidic acid into diacylglycerol. Last, the enzyme diacylglycerol O-acyltransferase synthesizes triacylglycerol from diacylglycerol and a fatty acyl-CoA.

Steps:
1. NADH + Dihydroxyacetone phosphate + Hydrogen Ion => NAD + Glycerol 3-phosphate; catalysed by Glycerol-3-phosphate dehydrogenase [NAD(+)], cytoplasmic (GPD1)
2. gamma-Linolenoyl-CoA + Glycerol 3-phosphate => Coenzyme A + LPA(18:3(6Z,9Z,12Z)/0:0); catalysed by Glycerol-3-phosphate acyltransferase 1, mitochondrial (GPAM)
3. LPA(18:3(6Z,9Z,12Z)/0:0) + Docosadienoyl-CoA => Coenzyme A + PA(18:3(6Z,9Z,12Z)/22:2(13Z,16Z)); catalysed by 1-acyl-sn-glycerol-3-phosphate acyltransferase alpha (AGPAT1)
4. Water + PA(18:3(6Z,9Z,12Z)/22:2(13Z,16Z)) => DG(18:3(6Z,9Z,12Z)/22:2(13Z,16Z)/0:0) + Phosphate; catalysed by Phosphatidate phosphatase LPIN1 (LPIN1)
5. DG(18:3(6Z,9Z,12Z)/22:2(13Z,16Z)/0:0) + Adrenoyl-CoA => Coenzyme A + TG(18:3(6Z,9Z,12Z)/22:2(13Z,16Z)/22:4(7Z,10Z,13Z,16Z)); catalysed by Diacylglycerol O-acyltransferase 1 (DGAT1)

Linked pathways:
Glycolysis via Dihydroxyacetone phosphate

Proteins:
Glycerol-3-phosphate acyltransferase 1, mitochondrial (GPAM, Q9HCL2); Glycerol-3-phosphate dehydrogenase [NAD(+)], cytoplasmic (GPD1, P21695); 1-acyl-sn-glycerol-3-phosphate acyltransferase alpha (AGPAT1, Q99943); Diacylglycerol O-acyltransferase 1 (DGAT1, O75907); Phosphatidate phosphatase LPIN1 (LPIN1, Q14693)

Metabolites:
Adrenoyl-CoA; Coenzyme A; DG(18:3(6Z,9Z,12Z)/22:2(13Z,16Z)/0:0); Dihydroxyacetone phosphate; Docosadienoyl-CoA; Glycerol 3-phosphate; Hydrogen Ion; LPA(18:3(6Z,9Z,12Z)/0:0); NAD; NADH; PA(18:3(6Z,9Z,12Z)/22:2(13Z,16Z)); Phosphate; TG(18:3(6Z,9Z,12Z)/22:2(13Z,16Z)/22:4(7Z,10Z,13Z,16Z)); Water; gamma-Linolenoyl-CoA

References:
PMID 18238778, PMID 21873652, PMID 16214399, PMID 8944226, PMID 24549054, PMID 7772607, PMID 14702039, PMID 17974005